modelPP_HSA (edkerk/pcSecYeastSpecies): Histidine metabolism
Organism: Komagataella phaffii GS115
4 reactions.
The model file names no subsystems; reactions are grouped by the subsystem or pathway that their identifiers have in BiGG, VMH, KEGG or MetaCyc, so a group may be only a fragment of its pathway.

reaction | equation | compartment | EC | gene rule | PMID
GluForTx: Glutamate formimidoyltransferase | L-Glutamate + 5-Formiminotetrahydrofolate <=> Tetrahydrofolate + N-Formimino-L-glutamate | cytoplasm | 2.1.2.5, 4.3.1.4 | - | -
HISD: histidase | L-Histidine => Ammonium + Urocanate | cytoplasm | - | - | -
URCN: urocanase | H2O + Urocanate => 4-Imidazolone-5-propanoate | cytoplasm | 4.2.1.49 | - | -
IZPN: imidazolonepropionase | H2O + 4-Imidazolone-5-propanoate => N-Formimino-L-glutamate | cytoplasm | 3.5.2, 3.5.2.7 | - | -